Aminobenzoate degradation in Burkholderia mallei (strain ATCC 23344)
Subsystem of Path2Models BMID000000141573, a genome-scale metabolic model of Burkholderia mallei (strain ATCC 23344). It holds 20 reactions and 27 genes.
The model assigns no subsystems; reactions are grouped by the KEGG pathway of their KEGG reaction, so a group may be only a fragment of its pathway. Arrows are two-way because the pipeline did not curate directions.

reaction | equation | compartment | EC | gene rule | PMID
MNXR1863_i: (S)-3-Hydroxybutanoyl-CoA hydro-lyase | H2O + crotonoyl-CoA(4-) <=> (S)-3-hydroxybutanoyl-CoA(4-) | intracellular | 4.2.1.-, 4.2.1.116, 4.2.1.17, 4.2.1.55 | BMA0076 or BMAA0544 | -
MNXR60528_i: R07833 | CoA + 3-hydroxy-5- oxohexanoyl-CoA <=> acetyl-CoA(4-) + (S)-3-hydroxybutanoyl-CoA(4-) | intracellular | 2.3.1.- | BMA1429 or BMA3134 or BMAA0542 or BMAA1490 | -
MNXR6332_i: 4-Nitrophenyl phosphate phosphohydrolase | H2O + 4-nitrophenyl phosphate <=> H(+) + 4-nitrophenolate + phosphate | intracellular | 3.1.3.1, 3.1.3.2, 3.1.3.41 | BMA0106 or BMA0886 | -
MNXR17476_i: R07697 | boric acid + phenol <=> phenylboronic acid + dioxygen | intracellular | 1.14.-.- | BMAA0023 | -
MNXR16938_i: R06851 | H2O + NADP(+) + benzene-1,2,4-triol <=> H(+) + hydroquinone + dioxygen + NADPH | intracellular | 1.14.13.- | BMA0355 or BMAA1689 or BMAA2001 | -
MNXR15996_i: R05265 | 3 H(+) + 2-hydroxy-4-nitrophenolate + dioxygen <=> nitrite + H2O + benzene-1,2,4-triol | intracellular | 1.14.-.- | BMAA0023 | -
MNXR17485_i: nitrobenzene 1,2-dioxygenase | H(+) + dioxygen + nitrobenzene <=> nitrite + catechol | intracellular | 1.14.-.- | BMAA0023 | -
MNXR6101_i: Anthranilate,NADH:oxygen oxidoreductase (1,2-hydroxylating, deaminating, decarboxylating) | 3 H(+) + NADH(2-) + anthranilate + dioxygen <=> CO(2) + NH4(+) + catechol + NAD(+) | intracellular | 1.14.12.1 | BMAA0203 or BMAA0204 or BMAA0205 or BMAA0206 or BMAA1326 or BMAA1338 | -
MNXR5836_i: Anthranilate,NADPH:oxygen oxidoreductase (1,2-hydroxylating, deaminating, decarboxylating) | 3 H(+) + anthranilate + dioxygen + NADPH <=> CO(2) + NH4(+) + catechol + NADP(+) | intracellular | 1.14.12.1 | BMAA0203 or BMAA0204 or BMAA0205 or BMAA0206 or BMAA1326 or BMAA1338 | -
MNXR17479_i: aniline dioxygenase | dioxygen + aniline <=> NH4(+) + catechol | intracellular | 1.14.-.- | BMAA0023 | -
MNXR9872_i: Nitrile aminohydrolase | 2 H2O + benzonitrile <=> NH4(+) + benzoate | intracellular | 3.5.5.1, 3.5.5.5, 3.5.5.7 | BMA2336 | -
MNXR988_i: Benzaldehyde:NAD+ oxidoreductase | H2O + benzaldehyde + NAD(+) <=> 2 H(+) + NADH(2-) + benzoate | intracellular | 1.17.1.4, 1.2.1.21, 1.2.1.24, 1.2.1.28, 1.2.1.29, 1.2.1.3, 1.2.1.36, 1.2.1.39, 1.2.1.5, 1.2.1.64, 1.5.1.12 | BMA0347 | -
MNXR59251_i: Benzoyl phosphate phosphohydrolase | H2O + Benzoyl phosphate <=> 2 H(+) + benzoate + phosphate | intracellular | 3.6.1.7 | BMAA1957 | -
MNXR9831_i: Acylamide aminohydrolase | H2O + benzamide <=> NH4(+) + benzoate | intracellular | 3.5.1.13, 3.5.1.4, 3.5.5.1 | BMA1864 or BMAA1320 or BMAA2061 | -
MNXR6971_i: benzaldehyde:NADP+ oxidoreductase | H2O + benzaldehyde + NADP(+) <=> 2 H(+) + benzoate + NADPH | intracellular | 1.2.1.28, 1.2.1.5, 1.2.1.7 | BMA0347 | -
MNXR5337_i: 4-hydroxybenzaldehyde:NAD+ oxidoreductase | H2O + 4-hydroxybenzaldehyde + NAD(+) <=> 2 H(+) + NADH(2-) + 4-hydroxybenzoate | intracellular | 1.17.1.4, 1.2.1.28, 1.2.1.64, 1.2.1.67 | BMA0347 | -
MNXR10055_i: 4-Hydroxybenzaldehyde:NADP+ oxidoreductase | H2O + NADP(+) + 4-hydroxybenzaldehyde <=> 2 H(+) + 4-hydroxybenzoate + NADPH | intracellular | 1.2.1.-, 1.2.1.64, 1.2.1.7 | BMA0347 | -
MNXR7078_i: benzoylformate carboxy-lyase (benzaldehyde-forming) | H(+) + phenylglyoxylate <=> CO(2) + benzaldehyde | intracellular | 4.1.1.7 | BMA0346 | -
MNXR15111_i: 4-Hydroxybenzoylformate carboxy-lyase | H(+) + 4-hydroxyphenylglyoxylate <=> CO(2) + 4-hydroxybenzaldehyde | intracellular | 4.1.1.7 | BMA0346 | -
MNXR59847_i: R05420 | H2O + 4-sulfomuconolactone <=> H(+) + maleylacetate + HSO(3)(-) | intracellular | 3.1.1.-, 3.1.1.92 | BMAA0301 or BMAA2026 | -

Genes: BMA0076, BMAA0544, BMA0355, BMAA1689, BMAA2001, BMA0347, BMA0106, BMA0886, BMAA0023, BMAA0203, BMAA0204, BMAA0205, BMAA0206, BMAA1326, BMAA1338, BMAA1957, BMA2336, BMA1864, BMAA1320, BMAA2061, BMA0346, BMA1429, BMA3134, BMAA0542, BMAA1490, BMAA0301, BMAA2026